NAD Metabolism in an organism or community that the file does not name
Subsystem of SRR9220356.asm1 (Gibbons-Lab/2021_microbiome_course_data), a genome-scale metabolic model of an organism or community that the file does not name. It holds 6 reactions and 6 genes.
The model file names no subsystems; reactions are grouped by the subsystem or pathway that their identifiers have in BiGG, VMH, KEGG or MetaCyc, so a group may be only a fragment of its pathway.

1. Deamino-NAD+ nucleotidohydrolase, EC 3.6.1.22, 3.6.1.9
   Deamino-NAD+ + H2O -> AMP + 2 H+ + Nicotinate D-ribonucleotide  (cytosol)
   Genes: k141_96_17

2. 5'-nucleotidase, EC 3.1.3.-, 3.1.3.5
   H2O + Nicotinate D-ribonucleotide -> Nicotinate D-ribonucleoside + Phosphate  (cytosol)
   Genes: k141_115_24 or k141_64_230

3. Nicotinate-mononucleotide adenylyltransferase, EC 6.3.5.1
   ATP + Deamino-NAD+ + L-Glutamine + H2O -> AMP + L-Glutamate + H+ + NAD+ + Diphosphate  (cytosol)
   Genes: k141_95_242

4. Nicotinamide ribonucleotide phosphohydrolase, EC 3.1.3.-, 3.1.3.5
   H2O + NMN -> Phosphate + N Ribosylnicotinamide  (cytosol)
   Genes: k141_115_24 or k141_64_230

5. Purine nucleoside phosphorylase, EC 2.4.2.1
   Phosphate + N Ribosylnicotinamide <-> H+ + Nicotinamide + Alpha-D-Ribose 1-phosphate  (cytosol)
   Genes: k141_111_64 or k141_87_37

6. Nucleotide phosphatase, EC 2.4.2.1
   H+ + Nicotinate + Alpha-D-Ribose 1-phosphate -> Nicotinate D-ribonucleoside + Phosphate  (cytosol)
   Genes: k141_87_37

Genes: k141_96_17, k141_95_242, k141_115_24, k141_64_230, k141_87_37, k141_111_64